# Metabolic pathways - Maribellus comscasis (part 6 of 7)
KEGG pathway mcos01100
Organism: Maribellus comscasis (Prokaryotes > Bacteria > Bacteroidota > Maribellus)
Derived from the reference map by orthology, which does not show that the pathway is active here.

Further reactions:
* Heme <=> Heme O. Heme + H2O + trans,trans-Farnesyl diphosphate <=> Heme O + Diphosphate (R07411, EC 2.5.1.141). Catalysed by heme o synthase: GM418_05980.
* Hydroxyproline <=> L-1-Pyrroline-3-hydroxy-5-carboxylate. Hydroxyproline + NAD+ <=> L-1-Pyrroline-3-hydroxy-5-carboxylate + NADH + H+ (R03291, EC 1.5.1.2). Catalysed by pyrroline-5-carboxylate reductase: proC.
* Hydroxyproline <=> L-1-Pyrroline-3-hydroxy-5-carboxylate. Hydroxyproline + NADP+ <=> L-1-Pyrroline-3-hydroxy-5-carboxylate + NADPH + H+ (R03293, EC 1.5.1.2). Catalysed by pyrroline-5-carboxylate reductase: proC.
* Hydroxyproline <=> (S)-1-Pyrroline-5-carboxylate. Hydroxyproline <=> (S)-1-Pyrroline-5-carboxylate + H2O (R11819, EC 4.2.1.172). Catalysed by trans-4-hydroxy-L-proline dehydratase: GM418_11240.
* alpha-D-Ribose 1-phosphate <=> D-Ribose 5-phosphate (R01057, EC 5.4.2.2). Catalysed by phosphoglucomutase: GM418_17815.
* UMP <=> UTP. UTP + H2O <=> UMP + Diphosphate (R00662, EC 3.6.1.-). Catalysed by nucleoside triphosphate pyrophosphatase: maf.
* UMP <=> Uridine. UMP + H2O <=> Uridine + Orthophosphate (R00963, EC 3.1.3.5). Catalysed by 5'-nucleotidase: GM418_31070; 5'-nucleotidase: GM418_15220; 5'/3'-nucleotidase: surE.
* UMP <=> Uracil. UMP + Diphosphate <=> Uracil + 5-Phospho-alpha-D-ribose 1-diphosphate (R00966, EC 2.4.2.9). Catalysed by uracil phosphoribosyltransferase: GM418_09370.
* UMP <=> Uridine. UTP + Uridine <=> UDP + UMP (R00967). Catalysed by uridine kinase: GM418_01365, GM418_06555.
* UMP <=> Uridine. GTP + Uridine <=> GDP + UMP (R00968, EC 2.7.1.48). Catalysed by uridine kinase: GM418_01365, GM418_06555.
* UMP <=> Uridine. ITP + Uridine <=> IDP + UMP (R00970). Catalysed by uridine kinase: GM418_01365, GM418_06555.
* UMP <=> Uridine. dGTP + Uridine <=> dGDP + UMP (R01880). Catalysed by uridine kinase: GM418_01365, GM418_06555.
* UMP <=> Uridine. dTTP + Uridine <=> dTDP + UMP (R02097). Catalysed by uridine kinase: GM418_01365, GM418_06555.
* UMP <=> Uridine. dCTP + Uridine <=> dCDP + UMP (R02327). Catalysed by uridine kinase: GM418_01365, GM418_06555.
* UMP <=> Uridine. dUTP + Uridine <=> dUDP + UMP (R02332). Catalysed by uridine kinase: GM418_01365, GM418_06555.
* Thiamin diphosphate <=> Thiamin monophosphate. Thiamin diphosphate + H2O <=> Thiamin monophosphate + Orthophosphate (R00615, EC 3.6.1.-). Catalysed by ribosome biogenesis GTPase / thiamine phosphate phosphatase: rsgA.
* Thiamin diphosphate <=> Thiamin triphosphate. Thiamin diphosphate + ADP <=> Thiamin triphosphate + AMP (R11319, EC 2.7.4.3). Catalysed by adenylate kinase: GM418_16000.
* Inositol 1-phosphate <=> myo-Inositol. Inositol 1-phosphate + H2O <=> myo-Inositol + Orthophosphate (R01185, EC 3.1.3.25). Catalysed by myo-inositol-1(or 4)-monophosphatase: GM418_16750, GM418_22415.
* myo-Inositol <=> 2,4,6/3,5-Pentahydroxycyclohexanone. myo-Inositol + NAD+ <=> 2,4,6/3,5-Pentahydroxycyclohexanone + NADH + H+ (R01183, EC 1.1.1.18). Catalysed by myo-inositol 2-dehydrogenase / D-chiro-inositol 1-dehydrogenase: GM418_07190, GM418_07875, GM418_08905, GM418_09615, iolG (GM418_10365), GM418_15620.
* 2,4,6/3,5-Pentahydroxycyclohexanone <=> 3D-3,5/4-Trihydroxycyclohexane-1,2-dione. 2,4,6/3,5-Pentahydroxycyclohexanone <=> 3D-3,5/4-Trihydroxycyclohexane-1,2-dione + H2O (R02782, EC 4.2.1.44). Catalysed by inosose dehydratase: GM418_05555, GM418_10370.
* 3D-3,5/4-Trihydroxycyclohexane-1,2-dione <=> 5-Deoxy-D-glucuronate. 3D-3,5/4-Trihydroxycyclohexane-1,2-dione + H2O <=> 5-Deoxy-D-glucuronate (R08603, EC 3.7.1.22). Catalysed by 3D-(3,5/4)-trihydroxycyclohexane-1,2-dione acylhydrolase (decyclizing): iolD (GM418_10385).
* 5-Deoxy-D-glucuronate <=> 2-Deoxy-5-keto-D-gluconic acid (R08503, EC 5.3.1.30). Catalysed by 5-deoxy-glucuronate isomerase: iolB (GM418_10395).
* D-Tagaturonate <=> D-Fructuronate (R11624, EC 5.1.2.7). Catalysed by tagaturonate epimerase: GM418_31150.
* Menaquinone <=> Menaquinol. Menaquinone + H+ + NADH <=> Menaquinol + NAD+ (R02964, EC 1.6.5.2). Catalysed by NAD(P)H dehydrogenase (quinone): GM418_05160; NAD(P)H dehydrogenase (quinone): GM418_05195, GM418_18755, GM418_20040.
* 2-Polyprenyl-6-methoxy-1,4-benzoquinone <=> 2-Polyprenyl-3-methyl-6-methoxy-1,4-benzoquinone. 2-Polyprenyl-6-methoxy-1,4-benzoquinone + S-Adenosyl-L-methionine <=> 2-Polyprenyl-3-methyl-6-methoxy-1,4-benzoquinone + S-Adenosyl-L-homocysteine (R08774). Catalysed by demethylmenaquinone methyltransferase / 2-methoxy-6-polyprenyl-1,4-benzoquinol methylase: ubiE.
* Links Ubiquinol and Ubiquinone. 2 Ubiquinol + Oxygen + 4 H+ <=> 2 Ubiquinone + 2 H2O + 4 H+ (R11325, EC 7.1.1.7). Catalysed by cytochrome bd ubiquinol oxidase subunit I: GM418_06070, GM418_18220; cytochrome bd ubiquinol oxidase subunit II: cydB (GM418_06075), GM418_18215.
* L-Aspartate 4-semialdehyde <=> L-Homocysteine. Hydrogen sulfide + L-Aspartate 4-semialdehyde + 2 Reduced ferredoxin + 2 H+ <=> L-Homocysteine + H2O + 2 Oxidized ferredoxin (R12505, EC 2.8.1.16). Catalysed by L-aspartate semialdehyde sulfurtransferase: GM418_14080; L-aspartate semialdehyde sulfurtransferase ferredoxin: GM418_14075.
* meso-2,6-Diaminoheptanedioate <=> UDP-N-acetylmuramoyl-L-alanyl-gamma-D-glutamyl-meso-2,6-diaminopimelate. ATP + UDP-N-acetylmuramoyl-L-alanyl-D-glutamate + meso-2,6-Diaminoheptanedioate <=> ADP + Orthophosphate + UDP-N-acetylmuramoyl-L-alanyl-gamma-D-glutamyl-meso-2,6-diaminopimelate (R02788, EC 6.3.2.13). Catalysed by UDP-N-acetylmuramoyl-L-alanyl-D-glutamate--2,6-diaminopimelate ligase: GM418_06810.
* UDP-N-acetylmuramoyl-L-alanyl-gamma-D-glutamyl-meso-2,6-diaminopimelate <=> UDP-N-acetylmuramoyl-L-alanyl-D-glutamyl-6-carboxy-L-lysyl-D-alanyl-D-alanine. ATP + UDP-N-acetylmuramoyl-L-alanyl-gamma-D-glutamyl-meso-2,6-diaminopimelate + D-Alanyl-D-alanine <=> ADP + Orthophosphate + UDP-N-acetylmuramoyl-L-alanyl-D-glutamyl-6-carboxy-L-lysyl-D-alanyl-D-alanine (R04617, EC 6.3.2.10). Catalysed by Alr-MurF fusion protein: GM418_16180; UDP-N-acetylmuramoyl-tripeptide--D-alanyl-D-alanine ligase: GM418_25260.
* UDP-N-acetylmuramoyl-L-alanyl-D-glutamyl-6-carboxy-L-lysyl-D-alanyl-D-alanine <=> Undecaprenyl-diphospho-N-acetylmuramoyl-L-alanyl-D-glutamyl-meso-2,6-diaminopimeloyl-D-alanyl-D-alanine. UDP-N-acetylmuramoyl-L-alanyl-D-glutamyl-6-carboxy-L-lysyl-D-alanyl-D-alanine + di-trans,poly-cis-Undecaprenyl phosphate <=> UMP + Undecaprenyl-diphospho-N-acetylmuramoyl-L-alanyl-D-glutamyl-meso-2,6-diaminopimeloyl-D-alanyl-D-alanine (R05630, EC 2.7.8.13). Catalysed by phospho-N-acetylmuramoyl-pentapeptide-transferase: GM418_06805.
* Undecaprenyl-diphospho-N-acetylmuramoyl-L-alanyl-D-glutamyl-meso-2,6-diaminopimeloyl-D-alanyl-D-alanine <=> Undecaprenyl-diphospho-N-acetylmuramoyl-(N-acetylglucosamine)-L-alanyl-D-glutamyl-meso-2,6-diaminopimeloyl-D-alanyl-D-alanine. Undecaprenyl-diphospho-N-acetylmuramoyl-L-alanyl-D-glutamyl-meso-2,6-diaminopimeloyl-D-alanyl-D-alanine + UDP-N-acetyl-alpha-D-glucosamine <=> Undecaprenyl-diphospho-N-acetylmuramoyl-(N-acetylglucosamine)-L-alanyl-D-glutamyl-meso-2,6-diaminopimeloyl-D-alanyl-D-alanine + UDP (R05032, EC 2.4.1.227). Catalysed by UDP-N-acetylglucosamine--N-acetylmuramyl-(pentapeptide) pyrophosphoryl-undecaprenol N-acetylglucosamine transferase: murG (GM418_06790).
* Sucrose <=> D-Glucose + D-Fructose. Sucrose + H2O <=> D-Fructose + D-Glucose (R00801, EC 3.2.1.20). Catalysed by alpha-glucosidase: GM418_02045, GM418_10650, GM418_12115, GM418_14010, GM418_28730.
* UDP-glucose <=> alpha,alpha'-Trehalose 6-phosphate. UDP-glucose + alpha-D-Glucose 6-phosphate <=> UDP + alpha,alpha'-Trehalose 6-phosphate (R02737, EC 2.4.1.15). Catalysed by trehalose 6-phosphate synthase/phosphatase: GM418_22465.
* alpha,alpha'-Trehalose 6-phosphate <=> alpha,alpha-Trehalose. alpha,alpha'-Trehalose 6-phosphate + H2O <=> alpha,alpha-Trehalose + Orthophosphate (R02778, EC 3.1.3.12). Catalysed by trehalose 6-phosphate synthase/phosphatase: GM418_22465.
* Cellobiose <=> D-Glucose. Cellobiose + H2O <=> 2 D-Glucose (R00306, EC 3.2.1.21). Catalysed by beta-glucosidase: GM418_03535, GM418_10470, GM418_10475, GM418_19250, GM418_26405.
* Cellobiose <=> D-Glucose 1-phosphate. Cellobiose + Orthophosphate <=> D-Glucose 1-phosphate + D-Glucose (R00952, EC 2.4.1.20). Catalysed by cellobiose phosphorylase: GM418_26495.
* Cellulose <=> Cellodextrin. Cellulose + H2O <=> Cellulose + Cellodextrin (R11307, EC 3.2.1.4). Catalysed by endoglucanase: GM418_00660, GM418_08240, GM418_09480, GM418_15800, GM418_24550.
* Cellodextrin <=> Cellobiose. Cellodextrin + (n-2) H2O <=> (n-2) D-Glucose + Cellobiose (R02887, EC 3.2.1.21). Catalysed by beta-glucosidase: GM418_03535, GM418_10470, GM418_10475, GM418_19250, GM418_26405.
* Cellodextrin <=> Cellobiose (R11308, EC 3.2.1.4). Catalysed by endoglucanase: GM418_00660, GM418_08240, GM418_09480, GM418_15800, GM418_24550.
* beta-D-Glucoside <=> D-Glucose. beta-D-Glucoside + H2O <=> D-Glucose + ROH (R03527, EC 3.2.1.21). Catalysed by beta-glucosidase: GM418_03535, GM418_10470, GM418_10475, GM418_19250, GM418_26405.
* D-Glucuronolactone <=> D-Glucarate. D-Glucuronolactone + NAD+ + 2 H2O <=> D-Glucarate + NADH + H+ (R02957, EC 1.2.1.3). Catalysed by aldehyde dehydrogenase (NAD+): GM418_12005.
* L-Gulonate <=> D-Fructuronate. L-Gulonate + NAD+ <=> D-Fructuronate + NADH + H+ (R10848, EC 1.1.1.380). Catalysed by L-gulonate 5-dehydrogenase: GM418_31165.
* 3-Dehydro-L-gulonate <=> (4R,5S)-4,5,6-Trihydroxy-2,3-dioxohexanoate. 3-Dehydro-L-gulonate + NAD+ <=> (4R,5S)-4,5,6-Trihydroxy-2,3-dioxohexanoate + NADH + H+ (R02637, EC 1.1.1.130). Catalysed by 3-dehydro-L-gulonate 2-dehydrogenase: GM418_15300.
* 3-Dehydro-L-gulonate <=> (4R,5S)-4,5,6-Trihydroxy-2,3-dioxohexanoate. 3-Dehydro-L-gulonate + NADP+ <=> (4R,5S)-4,5,6-Trihydroxy-2,3-dioxohexanoate + NADPH + H+ (R02639, EC 1.1.1.130). Catalysed by 3-dehydro-L-gulonate 2-dehydrogenase: GM418_15300.
* 3-Dehydro-L-gulonate <=> 3-Dehydro-L-gulonate 6-phosphate. 3-Dehydro-L-gulonate + ATP <=> 3-Dehydro-L-gulonate 6-phosphate + ADP (R07127, EC 2.7.1.53). Catalysed by L-xylulokinase: GM418_25895.
* L-Xylulose <=> L-Xylulose 5-phosphate. ATP + L-Xylulose <=> ADP + L-Xylulose 5-phosphate (R01901, EC 2.7.1.53). Catalysed by L-xylulokinase: GM418_25895.
* L-Xylulose <=> L-Xylulose 1-phosphate. ATP + L-Xylulose <=> ADP + L-Xylulose 1-phosphate (R01902, EC 2.7.1.5). Catalysed by rhamnulokinase: rhaB (GM418_01220).
* L-Arabinose <=> L-Ribulose (R01761, EC 5.3.1.4). Catalysed by L-arabinose isomerase: GM418_02735, GM418_07430, araA (GM418_16910).
* Indole-3-acetaldehyde <=> Indole-3-acetate. Indole-3-acetaldehyde + NAD+ + H2O <=> Indole-3-acetate + NADH + H+ (R02678, EC 1.2.1.3). Catalysed by aldehyde dehydrogenase (NAD+): GM418_12005.
* (Indol-3-yl)acetamide <=> Indole-3-acetate. (Indol-3-yl)acetamide + H2O <=> Indole-3-acetate + Ammonia (R03096, EC 3.5.1.4). Catalysed by amidase: GM418_12670.
* 3-Hydroxyanthranilate <=> Cinnavalininate. 2 3-Hydroxyanthranilate + 4 Oxygen <=> Cinnavalininate + 2 Superoxide + 2 Hydrogen peroxide + 2 H+ (R02670, EC 1.11.1.21). Catalysed by catalase-peroxidase: katG.
* Nicotinate D-ribonucleotide <=> Nicotinate. Nicotinate D-ribonucleotide + Diphosphate + ADP + Orthophosphate <=> Nicotinate + 5-Phospho-alpha-D-ribose 1-diphosphate + ATP + H2O + H+ (R01724, EC 6.3.4.21). Catalysed by nicotinate phosphoribosyltransferase: GM418_05435.
* Nicotinate <=> Nicotinamide. Nicotinamide + H2O <=> Nicotinate + Ammonia (R01268, EC 3.5.1.19). Catalysed by nicotinamidase/pyrazinamidase: GM418_01845.
* Nicotinate D-ribonucleotide <=> Nicotinate D-ribonucleoside. Nicotinate D-ribonucleotide + H2O <=> Nicotinate D-ribonucleoside + Orthophosphate (R03346, EC 3.1.3.5). Catalysed by 5'-nucleotidase: GM418_31070; 5'-nucleotidase: GM418_15220; 5'/3'-nucleotidase: surE.
* Nicotinate D-ribonucleoside <=> Nicotinate. Nicotinate D-ribonucleoside + Orthophosphate <=> Nicotinate + alpha-D-Ribose 1-phosphate + H+ (R02295, EC 2.4.2.1). Catalysed by purine-nucleoside phosphorylase: GM418_14985.
* NAD+ <=> NADP+. ATP + NAD+ <=> ADP + NADP+ (R00104, EC 2.7.1.23). Catalysed by NAD+ kinase: GM418_17990.
* NAD+ <=> Nicotinamide. NAD+ + Histone N6-acetyl-L-lysine + H2O <=> Nicotinamide + Histone-L-lysine + O-Acetyl-ADP-ribose + H+ (R10633, EC 2.3.1.286). Catalysed by NAD-dependent protein deacetylase/lipoamidase: GM418_02715, GM418_08965, GM418_27450.
* NAD+ <=> Nicotinamide. NAD+ + Protein N6-acetyl-L-lysine + H2O <=> Nicotinamide + Protein lysine + O-Acetyl-ADP-ribose + H+ (R10634, EC 2.3.1.286). Catalysed by NAD-dependent protein deacetylase/lipoamidase: GM418_02715, GM418_08965, GM418_27450.
* NAD+ <=> NADP+. NADPH + NAD+ + H+ <=> NADP+ + NADH + H+ (R13176, EC 7.1.1.1). Catalysed by proton-translocating NAD(P)+ transhydrogenase subunit alpha: GM418_01555, GM418_01560; proton-translocating NAD(P)+ transhydrogenase subunit beta: GM418_01565.
* dGDP <=> dGTP. dGTP + Pyruvate <=> dGDP + Phosphoenolpyruvate (R01858, EC 2.7.1.40). Catalysed by pyruvate kinase: GM418_10345, pyk.
* dGDP <=> dGMP. ATP + dGMP <=> ADP + dGDP (R02090, EC 2.7.4.8). Catalysed by guanylate kinase: GM418_17395.
* dCDP <=> dCMP. ATP + dCMP <=> ADP + dCDP (R01665, EC 2.7.4.25). Catalysed by CMP/dCMP kinase: GM418_06395.
* Links Enzyme N6-(lipoyl)lysine + 4-Methyl-2-oxopentanoate and [Dihydrolipoyllysine-residue (2-methylpropanoyl)transferase] S-(3-methylbutanoyl)dihydrolipoyllysine. 4-Methyl-2-oxopentanoate + Enzyme N6-(lipoyl)lysine <=> [Dihydrolipoyllysine-residue (2-methylpropanoyl)transferase] S-(3-methylbutanoyl)dihydrolipoyllysine + CO2 (R01702, EC 1.2.4.4). Catalysed by 2-oxoisovalerate dehydrogenase E1 component: GM418_16790, GM418_26605.
* 1,4-beta-D-Mannan <=> D-Mannose. 1,4-beta-D-Mannan + (n-1) H2O <=> n D-Mannose (R01332, EC 3.2.1.78). Catalysed by mannan endo-1,4-beta-mannosidase: GM418_10535, GM418_11610.
* L-Galactonate <=> D-Tagaturonate. L-Galactonate + NAD+ <=> D-Tagaturonate + NADH + H+ (R12146, EC 1.1.1.414). Catalysed by L-galactonate 5-dehydrogenase: GM418_23520.
* L-Alanine <=> Pyruvate. L-Alanine + NAD+ + H2O <=> Pyruvate + Ammonia + NADH + H+ (R00396, EC 1.4.1.1). Catalysed by alanine dehydrogenase: ald (GM418_09515), GM418_10215.
* L-Alanine <=> D-Alanine (R00401, EC 5.1.1.1). Catalysed by Alr-MurF fusion protein: GM418_16180.
* L-Citrulline <=> L-Arginine. L-Arginine + H2O <=> L-Citrulline + Ammonia (R00552, EC 3.5.3.6). Catalysed by arginine deiminase: GM418_16710.
* 4-Guanidinobutanamide <=> 4-Guanidinobutanoate. 4-Guanidinobutanamide + H2O <=> 4-Guanidinobutanoate + Ammonia (R03180, EC 3.5.1.4). Catalysed by amidase: GM418_12670.
* D-Arginine <=> 5-Guanidino-2-oxopentanoate. D-Arginine + 2-Oxo acid <=> 5-Guanidino-2-oxopentanoate + D-Amino acid (R02924, EC 2.6.1.21). Catalysed by D-alanine transaminase: dat.
* Indole <=> L-Tryptophan. L-Serine + Indole <=> L-Tryptophan + H2O (R00674, EC 4.2.1.20). Catalysed by tryptophan synthase alpha chain: GM418_10720; tryptophan synthase beta chain: trpB; tryptophan synthase beta chain: GM418_11630.
* Pyridoxal phosphate <=> Pyridoxamine phosphate. Pyridoxamine phosphate + H2O + Oxygen <=> Pyridoxal phosphate + Ammonia + Hydrogen peroxide (R00277, EC 1.4.3.5). Catalysed by pyridoxamine 5'-phosphate oxidase: pdxH.
* D-Gluconic acid <=> D-Glucono-1,5-lactone. D-Glucono-1,5-lactone + H2O <=> D-Gluconic acid (R01519, EC 3.1.1.17). Catalysed by gluconolactonase: GM418_02830, GM418_02925.
* D-Glucono-1,5-lactone <=> D-Glucose. D-Glucose + Ubiquinone <=> D-Glucono-1,5-lactone + Ubiquinol (R06620, EC 1.1.5.2). Catalysed by quinoprotein glucose dehydrogenase: GM418_00635, GM418_20765.
* O-Phospho-L-serine <=> L-Cysteine. O-Phospho-L-serine + Hydrogen sulfide <=> L-Cysteine + Orthophosphate (R07274, EC 2.5.1.47). Catalysed by cysteine synthase: cysK.
* Thymidine <=> dTMP. ATP + Thymidine <=> ADP + dTMP (R01567, EC 2.7.1.21). Catalysed by thymidine kinase: GM418_16185.
* dTTP <=> dTMP. dTTP + H2O <=> dTMP + Diphosphate (R11323, EC 3.6.1.-). Catalysed by nucleoside triphosphate pyrophosphatase: maf.
* Thymidine <=> dTMP. dTMP + H2O <=> Thymidine + Orthophosphate (R01569, EC 3.1.3.5). Catalysed by 5'-nucleotidase: GM418_31070; 5'-nucleotidase: GM418_15220; 5'/3'-nucleotidase: surE.
* Biotin <=> Biotinyl-5'-AMP. ATP + Biotin <=> Diphosphate + Biotinyl-5'-AMP (R01074, EC 6.3.4.15). Catalysed by BirA family transcriptional regulator, biotin operon repressor / biotin---[acetyl-CoA-carboxylase] ligase: GM418_06175.
* Biotinyl-5'-AMP <=> Holo-[carboxylase]. Biotinyl-5'-AMP + Apo-[carboxylase] <=> AMP + Holo-[carboxylase] (R05145, EC 6.3.4.15). Catalysed by BirA family transcriptional regulator, biotin operon repressor / biotin---[acetyl-CoA-carboxylase] ligase: GM418_06175.
* ADP-glucose <=> alpha-Maltose 1-phosphate. ADP-glucose + D-Glucose 1-phosphate <=> ADP + alpha-Maltose 1-phosphate (R11530, EC 2.4.1.342). Catalysed by alpha-maltose-1-phosphate synthase: GM418_21290.
* Starch <=> alpha-D-Glucose. Starch + H2O <=> D-Glucose + Starch (R01790, EC 3.2.1.3). Catalysed by glucan 1,4-alpha-glucosidase: GM418_18735.
* Starch <=> Dextrin. Starch <=> Dextrin + Maltose (R02112, EC 3.2.1.1). Catalysed by alpha-amylase: GM418_28400; alpha-amylase: GM418_07830, GM418_21680.
* Maltodextrin <=> Maltose. Maltodextrin + H2O <=> Maltose (R11262, EC 3.2.1.1). Catalysed by alpha-amylase: GM418_28400; alpha-amylase: GM418_07830, GM418_21680.
* Maltose <=> D-Glucose. Maltose + H2O <=> 2 D-Glucose (R00028, EC 3.2.1.20). Catalysed by alpha-glucosidase: GM418_02045, GM418_10650, GM418_12115, GM418_14010, GM418_28730.
* Maltose <=> D-Glucose. Amylose + n D-Glucose <=> n Maltose (R05196, EC 2.4.1.25). Catalysed by 4-alpha-glucanotransferase: malQ.
* S-Adenosyl-L-homocysteine <=> S-Inosyl-L-homocysteine. S-Adenosyl-L-homocysteine + H2O <=> S-Inosyl-L-homocysteine + Ammonia (R00193, EC 3.5.4.28). Catalysed by 5-methylthioadenosine/S-adenosylhomocysteine deaminase: GM418_23450.
* 7,8-Dihydrobiopterin <=> Biopterin. 7,8-Dihydrobiopterin + NADP+ <=> Biopterin + NADPH + H+ (R12644, EC 1.5.1.33). Catalysed by pteridine reductase: GM418_07900.
* Tetrahydrobiopterin <=> Biopterin. Tetrahydrobiopterin + 2 NADP+ <=> Biopterin + 2 NADPH + 2 H+ (R01812, EC 1.5.1.33). Catalysed by pteridine reductase: GM418_07900.
* 4a-Hydroxytetrahydrobiopterin <=> Dihydrobiopterin. 4a-Hydroxytetrahydrobiopterin <=> Dihydrobiopterin + H2O (R04734, EC 4.2.1.96). Catalysed by 4a-hydroxytetrahydrobiopterin dehydratase: GM418_04495, GM418_24555.
* Tetrahydrobiopterin <=> 7,8-Dihydrobiopterin. Tetrahydrobiopterin + NADP+ <=> 7,8-Dihydrobiopterin + NADPH + H+ (R11765, EC 1.5.1.3, 1.5.1.33). Catalysed by dihydrofolate reductase: GM418_09500; pteridine reductase: GM418_07900.
* Naringenin 7-O-beta-D-glucoside <=> Naringin. Naringin + H2O <=> Naringenin 7-O-beta-D-glucoside + beta-L-Rhamnose (R13064, EC 3.2.1.40). Catalysed by alpha-L-rhamnosidase: GM418_02150, GM418_02260, GM418_02750, GM418_03610, GM418_03655, GM418_03680, GM418_06625, GM418_07415, GM418_07420, GM418_07425, GM418_10290, GM418_16820, GM418_18705, GM418_24210, GM418_26090.
* Naringenin <=> Naringenin 7-O-beta-D-glucoside. Naringenin 7-O-beta-D-glucoside + H2O <=> Naringenin + beta-D-Glucose (R13081, EC 3.2.1.21). Catalysed by beta-glucosidase: GM418_03535, GM418_10470, GM418_10475, GM418_19250, GM418_26405.
* N-Acetylneuraminate <=> N-Acetyl-D-mannosamine. N-Acetylneuraminate <=> N-Acetyl-D-mannosamine + Pyruvate (R01811, EC 4.1.3.3). Catalysed by N-acetylneuraminate lyase: GM418_11585.
* (S)-4-Hydroxymandelonitrile <=> Dhurrin. Dhurrin + H2O <=> (S)-4-Hydroxymandelonitrile + beta-D-Glucose (R10035, EC 3.2.1.21). Catalysed by beta-glucosidase: GM418_03535, GM418_10470, GM418_10475, GM418_19250, GM418_26405.
* Galactosylceramide <=> GM4. Galactosylceramide + N-Acetylneuraminate <=> GM4 + H2O (R04018, EC 3.2.1.18). Catalysed by sialidase-1: GM418_03660, GM418_11505, GM418_11540, GM418_11570.
* Galactosylceramide <=> Sulfatide. Sulfatide + H2O <=> Galactosylceramide + Sulfate (R04856, EC 3.1.6.1, 3.1.6.8). Catalysed by arylsulfatase: GM418_29000; arylsulfatase A: GM418_01190, GM418_02485, GM418_06495, GM418_08405, GM418_10575, GM418_16485, GM418_21865, GM418_25015, GM418_25465, GM418_25900, GM418_27175.
* Reduced FMN <=> FMN. Reduced FMN + NADP+ <=> FMN + NADPH + H+ (R05706, EC 1.5.1.38). Catalysed by FMN reductase (NADPH): GM418_05375.
* Reduced FMN <=> Dimethylbenzimidazole. Reduced FMN + Oxygen <=> Dimethylbenzimidazole + D-Erythrose 4-phosphate + H2O (R09083, EC 1.13.11.79). Catalysed by 5,6-dimethylbenzimidazole synthase: GM418_17840.
* L-Ribulose 5-phosphate <=> L-Ribulose. ATP + L-Ribulose <=> ADP + L-Ribulose 5-phosphate (R02439, EC 2.7.1.16). Catalysed by L-ribulokinase: GM418_02035, GM418_02415.
* D-Galactaro-1,4-lactone <=> 5-Dehydro-4-deoxy-D-glucarate (R10847, EC 5.5.1.27). Catalysed by D-galactarolactone cycloisomerase: GM418_07785.
* Molybdoenzyme molybdenum cofactor <=> Guanylyl molybdenum cofactor. Molybdoenzyme molybdenum cofactor + GTP <=> Guanylyl molybdenum cofactor + Diphosphate (R11581, EC 2.7.7.77). Catalysed by molybdenum cofactor guanylyltransferase: GM418_06290.
* Molybdoenzyme molybdenum cofactor <=> Cytidylyl molybdenum cofactor. Molybdoenzyme molybdenum cofactor + CTP <=> Cytidylyl molybdenum cofactor + Diphosphate (R11582, EC 2.7.7.76). Catalysed by molybdenum cofactor cytidylyltransferase: GM418_20520.
* 5-Oxoproline <=> L-Glutamate. ATP + 5-Oxoproline + 2 H2O <=> ADP + Orthophosphate + L-Glutamate (R00251, EC 3.5.2.9). Catalysed by 5-oxoprolinase (ATP-hydrolysing): GM418_07640.
* Propanoate <=> Propanoyl-CoA. ATP + Propanoate + CoA <=> ADP + Orthophosphate + Propanoyl-CoA (R00920, EC 6.2.1.13). Catalysed by acetate---CoA ligase (ADP-forming): GM418_28415.
* Propanoate <=> Propanoyl-CoA. ATP + Propanoate + CoA <=> AMP + Diphosphate + Propanoyl-CoA (R00925, EC 6.2.1.1). Catalysed by acetyl-CoA synthetase: acs, GM418_24625.
* D-Tagatose 6-phosphate <=> D-Tagatose 1,6-bisphosphate. D-Tagatose 6-phosphate + ATP <=> D-Tagatose 1,6-bisphosphate + ADP (R03236, EC 2.7.1.11). Catalysed by ATP-dependent phosphofructokinase / diphosphate-dependent phosphofructokinase: GM418_16145.
* myo-Inositol 4-phosphate <=> myo-Inositol. myo-Inositol 4-phosphate + H2O <=> myo-Inositol + Orthophosphate (R01186, EC 3.1.3.25). Catalysed by myo-inositol-1(or 4)-monophosphatase: GM418_16750, GM418_22415.
* Agmatine <=> N-Carbamoylputrescine. Agmatine + H2O <=> N-Carbamoylputrescine + Ammonia (R01416, EC 3.5.3.12). Catalysed by agmatine deiminase: GM418_15155, GM418_24285.
* N-Carbamoylputrescine <=> Putrescine. N-Carbamoylputrescine + H2O <=> Putrescine + CO2 + Ammonia (R01152, EC 3.5.1.53). Catalysed by N-carbamoylputrescine amidase: GM418_24280.
* 4-Aminobutyraldehyde <=> 4-Aminobutanoate. 4-Aminobutyraldehyde + NADP+ + H2O <=> 4-Aminobutanoate + NADPH + H+ (R01986, EC 1.2.1.3). Catalysed by aldehyde dehydrogenase (NAD+): GM418_12005.
* 4-Aminobutyraldehyde <=> 4-Aminobutanoate. 4-Aminobutyraldehyde + NAD+ + H2O <=> 4-Aminobutanoate + NADH + H+ (R02549, EC 1.2.1.3). Catalysed by aldehyde dehydrogenase (NAD+): GM418_12005.
* Putrescine <=> N-Acetylputrescine. Acetyl-CoA + Putrescine <=> CoA + N-Acetylputrescine (R01154, EC 2.3.1.57). Catalysed by diamine N-acetyltransferase: GM418_17555.
* Agmatine <=> N1-[(S)-3-amino-3-carboxypropyl]agmatine. N1-[(S)-3-amino-3-carboxypropyl]agmatine + NADP+ + H2O <=> Agmatine + L-Aspartate 4-semialdehyde + NADPH + H+ (R13291, EC 1.5.1.55). Catalysed by carboxyaminopropylagmatine dehydrogenase: GM418_02580.
* N1-[(S)-3-amino-3-carboxypropyl]agmatine <=> N1-(3-Aminopropyl)agmatine. N1-[(S)-3-amino-3-carboxypropyl]agmatine <=> N1-(3-Aminopropyl)agmatine + CO2 (R13284, EC 4.1.1.127). Catalysed by carboxyaminopropylagmatine decarboxylase: nspC (GM418_02575).
* 3,4-Dihydroxymandelaldehyde <=> 3,4-Dihydroxyphenylethyleneglycol. 3,4-Dihydroxyphenylethyleneglycol + NAD+ <=> 3,4-Dihydroxymandelaldehyde + NADH + H+ (R04880, EC 1.1.1.1). Catalysed by alcohol dehydrogenase: GM418_26530; alcohol dehydrogenase, propanol-preferring: GM418_28170.
* Creatinine <=> Creatine. Creatinine + H2O <=> Creatine (R01884, EC 3.5.2.10). Catalysed by creatinine amidohydrolase: GM418_12050.
* L-Glutamate 5-semialdehyde <=> L-Glutamate. L-Glutamate 5-semialdehyde + NAD+ + H2O <=> L-Glutamate + NADH + H+ (R00245, EC 1.2.1.88). Catalysed by 1-pyrroline-5-carboxylate dehydrogenase: pruA.
* 3'-Phosphoadenylyl sulfate <=> Adenylyl sulfate. 3'-Phosphoadenylyl sulfate + H2O <=> Adenylyl sulfate + Orthophosphate (R00508, EC 3.1.3.7). Catalysed by 3'(2'), 5'-bisphosphate nucleotidase: cysQ (GM418_00845), GM418_11895; bifunctional oligoribonuclease and PAP phosphatase NrnA: GM418_25710.
* Parapyruvate <=> Pyruvate. Parapyruvate <=> 2 Pyruvate (R00008, EC 4.1.3.17). Catalysed by 4-hydroxy-4-methyl-2-oxoglutarate aldolase: GM418_25090.
* D-Galactose <=> D-Tagatose (R13545, EC 5.3.1.4). Catalysed by L-arabinose isomerase: GM418_02735, GM418_07430, araA.
* Arabinan <=> L-Arabinose. Arabinan + H2O <=> Arabinan + L-Arabinose (R01762, EC 3.2.1.55). Catalysed by alpha-L-arabinofuranosidase: GM418_00070, GM418_11705, GM418_24380, GM418_28485, GM418_29020.
* Lactose <=> alpha-D-Glucose + D-Galactose. Lactose + H2O <=> alpha-D-Glucose + D-Galactose (R01678, EC 3.2.1.23). Catalysed by beta-galactosidase: GM418_05760, GM418_08165, GM418_10260, GM418_11065, GM418_11725, GM418_15455, GM418_24200, GM418_24355, GM418_28695.
* Raffinose <=> Sucrose. Raffinose + H2O <=> D-Galactose + Sucrose (R01103, EC 3.2.1.22). Catalysed by alpha-galactosidase: GM418_01450, GM418_01925, GM418_06700, GM418_09265, GM418_10765, GM418_14220, GM418_21595, GM418_23395.
* Melibiose <=> D-Glucose. Melibiose + H2O <=> D-Galactose + D-Glucose (R01101, EC 3.2.1.22). Catalysed by alpha-galactosidase: GM418_01450, GM418_01925, GM418_06700, GM418_09265, GM418_10765, GM418_14220, GM418_21595, GM418_23395.
* D-Gal alpha 1->6D-Gal alpha 1->6D-Glucose <=> D-Galactose. D-Gal alpha 1->6D-Gal alpha 1->6D-Glucose + H2O <=> D-Galactose + Melibiose (R05549, EC 3.2.1.22). Catalysed by alpha-galactosidase: GM418_01450, GM418_01925, GM418_06700, GM418_09265, GM418_10765, GM418_14220, GM418_21595, GM418_23395.
* Raffinose <=> Stachyose. Stachyose + H2O <=> Raffinose + D-Galactose (R03634, EC 3.2.1.22). Catalysed by alpha-galactosidase: GM418_01450, GM418_01925, GM418_06700, GM418_09265, GM418_10765, GM418_14220, GM418_21595, GM418_23395.
* sn-Glycerol 3-phosphate <=> Glycerone phosphate. sn-Glycerol 3-phosphate + NAD+ <=> Glycerone phosphate + NADH + H+ (R00842, EC 1.1.1.94). Catalysed by glycerol-3-phosphate dehydrogenase (NAD(P)+): GM418_15935.
* sn-Glycerol 3-phosphate <=> Glycerone phosphate. sn-Glycerol 3-phosphate + NADP+ <=> Glycerone phosphate + NADPH + H+ (R00844, EC 1.1.1.94). Catalysed by glycerol-3-phosphate dehydrogenase (NAD(P)+): GM418_15935.
* sn-Glycerol 3-phosphate <=> Glycerol. ATP + Glycerol <=> ADP + sn-Glycerol 3-phosphate (R00847, EC 2.7.1.30). Catalysed by glycerol kinase: glpK (GM418_15940).
* sn-Glycerol 3-phosphate <=> Glycerone phosphate. sn-Glycerol 3-phosphate + FAD <=> Glycerone phosphate + FADH2 (R00848, EC 1.1.5.3). Catalysed by glycerol-3-phosphate dehydrogenase: GM418_15945, GM418_27780.
* Acylglycerone phosphate <=> O-Alkylglycerone phosphate. Acylglycerone phosphate + Long-chain alcohol <=> O-Alkylglycerone phosphate + Long-chain acid anion (R04311, EC 2.5.1.26). Catalysed by alkyldihydroxyacetonephosphate synthase: GM418_27775.
* 1,2-Diacyl-sn-glycerol <=> Phosphatidate. ATP + 1,2-Diacyl-sn-glycerol <=> ADP + Phosphatidate (R02240, EC 2.7.1.107). Catalysed by diacylglycerol kinase (ATP): GM418_26850; diacylglycerol kinase (ATP): GM418_29565.
* N-Acetyl-D-glucosamine 6-phosphate <=> D-Glucosamine 6-phosphate. N-Acetyl-D-glucosamine 6-phosphate + H2O <=> D-Glucosamine 6-phosphate + Acetate (R02059, EC 3.5.1.25). Catalysed by N-acetylglucosamine-6-phosphate deacetylase: nagA (GM418_18170).
* N-Acetyl-D-glucosamine 6-phosphate <=> N-Acetylmuramic acid 6-phosphate. (R)-Lactate + N-Acetyl-D-glucosamine 6-phosphate <=> N-Acetylmuramic acid 6-phosphate + H2O (R08555, EC 4.2.1.126). Catalysed by N-acetylmuramic acid 6-phosphate etherase: GM418_15505.
* Phytic acid <=> D-myo-Inositol 1,2,4,5,6-pentakisphosphate. Phytic acid + H2O <=> D-myo-Inositol 1,2,4,5,6-pentakisphosphate + Orthophosphate (R03371, EC 3.1.3.8). Catalysed by 3-phytase: GM418_08850.
* Lactosylceramide <=> Globotriaosylceramide. H2O + Globotriaosylceramide <=> D-Galactose + Lactosylceramide (R05961, EC 3.2.1.22). Catalysed by alpha-galactosidase: GM418_01450, GM418_01925, GM418_06700, GM418_09265, GM418_10765, GM418_14220, GM418_21595, GM418_23395.
* Globotriaosylceramide <=> Globoside. H2O + Globoside <=> N-Acetyl-D-galactosamine + Globotriaosylceramide (R05963, EC 3.2.1.52). Catalysed by hexosaminidase: GM418_07505, GM418_21520, GM418_27895, GM418_30240.
* GM3 <=> GM2. GM2 + H2O <=> GM3 + N-Acetyl-D-galactosamine (R06004, EC 3.2.1.52). Catalysed by hexosaminidase: GM418_07505, GM418_21520, GM418_27895, GM418_30240.
* 5-Dehydro-4-deoxy-D-glucuronate <=> (4S)-4,6-Dihydroxy-2,5-dioxohexanoate (R04383, EC 5.3.1.17). Catalysed by 4-deoxy-L-threo-5-hexosulose-uronate ketol-isomerase: kduI (GM418_03225).
* 4-Deoxy-L-threo-hex-4-enopyranuronate <=> 5-Dehydro-4-deoxy-D-glucuronate (R13196, EC 4.2.99.25). Catalysed by unsaturated pyranuronate lyase: GM418_01485, GM418_08010.
* CDP-diacylglycerol + Phosphatidylglycerol <=> Cardiolipin. Phosphatidylglycerol + CDP-diacylglycerol <=> Cardiolipin + CMP (R02030, EC 2.7.8.41). Catalysed by cardiolipin synthase (CMP-forming): GM418_20080, GM418_23010, GM418_23645.
* Cardiolipin <=> Phosphatidylglycerol. 2 Phosphatidylglycerol <=> Cardiolipin + Glycerol (R07390, EC 2.7.8.-). Catalysed by cardiolipin synthase A/B: cls (GM418_15020).
* D-Glucose 6-phosphate <=> D-Glucose. ATP + D-Glucose <=> ADP + D-Glucose 6-phosphate (R00299, EC 2.7.1.1, 2.7.1.2). Catalysed by hexokinase: GM418_07580; glucokinase: GM418_00720, GM418_09140, GM418_24950, GM418_26150.
* D-Glucose 6-phosphate <=> D-Fructose 6-phosphate (R00771, EC 5.3.1.9). Catalysed by glucose-6-phosphate isomerase: GM418_15925.
* D-Ornithine <=> 5-Amino-2-oxopentanoic acid. D-Ornithine + 2-Oxo acid <=> 5-Amino-2-oxopentanoic acid + D-Amino acid (R02459, EC 2.6.1.21). Catalysed by D-alanine transaminase: dat.
* Lactosylceramide <=> Glucosylceramide. Lactosylceramide + H2O <=> Glucosylceramide + D-Galactose (R03355, EC 3.2.1.23). Catalysed by beta-galactosidase: GM418_05760, GM418_08165, GM418_10260, GM418_11065, GM418_11725, GM418_15455, GM418_24200, GM418_24355, GM418_28695.
